One subsystem of AGORA2 Streptococcus sobrinus NIDR 6715 7, a genome-scale metabolic model of Streptococcus sobrinus NIDR 6715 7, version 2.01: 12 reactions and 5 genes.

reaction | equation | compartment | EC | gene rule | PMID
aconitase (half-reaction A, Citrate hydro-lyase) | Citrate <-> cis-Aconitate + H2O | cytosol | 4.2.1.3 | unknown gene and DLJ51_RS02530 | -
aconitase (half-reaction B, Isocitrate hydro-lyase) | cis-Aconitate + H2O <-> Isocitrate | cytosol | 4.2.1.3 | unknown gene and DLJ51_RS02530 | -
isocitrate dehydrogenase NAD | Isocitrate + NAD+ <-> 2-Oxoglutarate + CO2 + NADH | cytosol | 1.1.1.41 | - | -
isocitrate dehydrogenase (NADP) | Isocitrate + NADP+ <-> 2-Oxoglutarate + CO2 + NADPH | cytosol | 1.1.1.42 | - | -
malic enzyme (NAD) | L-malate + NAD+ -> CO2 + NADH + Pyruvate | cytosol | 1.1.1.38 | DLJ51_RS07390 | -
Oxaloacetate synthase, reversible | Citrate + CoA + H+ <-> Acetyl-CoA + H2O + Oxaloacetate | cytosol | 2.3.3.1, 2.3.3.3, 4.1.3.7 | DLJ51_RS02535 | -
phosphoenolpyruvate carboxykinase | ATP + Oxaloacetate -> ADP + CO2 + Phosphoenolpyruvate | cytosol | 4.1.1.49 | DLJ51_RS08400 | -
fumarate reductase | Fumarate + Menaquinol 8 -> Menaquinone 8 + Succinate | cytosol | 1.3.99.1 | unknown genes and DLJ51_RS04100 and unknown genes | -
succinate dehydrogenase | FAD + Succinate <-> FADH2 + Fumarate | cytosol | 1.3.5.2 | DLJ51_RS04100 | -
fumarate reductase | 2-Demethylmenaquinol 8 + Fumarate -> 2-Demethylmenaquinone 8 + Succinate | cytosol | 1.3.99.1 | DLJ51_RS04100 and unknown genes | -
succinate dehydrogenase (irreversible) | Ubiquinone-8 + Succinate -> Fumarate + Ubiquinol-8 | cytosol | 1.3.5.2 | unknown genes and DLJ51_RS04100 | -
fumarate reductase | Fumarate + Ubiquinol-8 -> Ubiquinone-8 + Succinate | cytosol | 1.3.99.1 | - | -

Subsystem: Citric acid cycle